AGORA2 Clostridium pasteurianum DSM 525 ATCC 6013: Aminosugar metabolism
Organism: Clostridium pasteurianum DSM 525 ATCC 6013
11 reactions and 11 genes.

1. CDPglucose 4,6-hydro-lyase (CDPGHL), EC 4.2.1.45
   CDPglucose → CDP-4-dehydro-6-deoxy-D-glucose + Water  (cytosol)
   Genes: F502_RS15435

2. Hexokinase (D-Glucosamine:ATP) (HEX10), EC 2.7.1.1, 2.7.1.8
   ATP + D-Glucosamine → ADP + D-Glucosamine 6-phosphate + proton  (cytosol)

3. Glucosamine-6-Phosphate Deaminase (G6PDA), EC 3.5.99.6
   D-Glucosamine 6-phosphate + Water → D-Fructose 6-phosphate + Ammonium  (cytosol)
   Genes: F502_RS01115

4. Glutamine-Fructose-6-Phosphate Transaminase (GF6PTA), EC 2.6.1.16
   D-Fructose 6-phosphate + L-glutamine → D-Glucosamine 6-phosphate + L-glutamate  (cytosol)
   Genes: F502_RS06390

5. UDP-N-Acetylglucosamine Diphosphorylase (UAGDP), EC 2.7.7.23
   N-Acetyl-D-glucosamine 1-phosphate + proton + UTP → Diphosphate + UDP-N-acetyl-alpha-D-glucosamine(2-)  (cytosol)
   Genes: F502_RS17905 and F502_RS17905

6. UDP-N-acetylglucosamine 2-epimerase (UAG2E), EC 5.1.3.14
   UDP-N-acetyl-alpha-D-glucosamine(2-) ⇌ UDP-N-acetyl-D-mannosamine  (cytosol)
   Genes: F502_RS11920

7. beta-1,4-N-acetylmannosaminyltransferase (UACMAMAT), EC 2.4.1.187
   UDP-N-acetyl-D-mannosamine + Undecaprenyl diphospho N-acetyl-glucosamine ⇌ N-Acetyl-beta-D-mannosaminyl-1,4-N-acetyl-D- glucosaminyldiphosphoundecaprenol + proton + UDP  (cytosol)
   Genes: F502_RS07435

8. UDP-N-acetyl-D-glucosamine 2-epimerase (Hydrolysis) (UAG2EMA), EC 3.2.1.183, 5.1.3.14, 5.1.3.7
   Water + UDP-N-acetyl-alpha-D-glucosamine(2-) ⇌ N-acetyl-D-mannosamine + proton + UDP  (cytosol)
   Genes: F502_RS11920

9. UDP-N-Acetylglucosamine 4-Epimerase (UAG4E), EC 5.1.3.7
   UDP-N-acetyl-alpha-D-glucosamine(2-) ⇌ UDP-N-acetyl-D-galactosamine(2-)  (cytosol)
   Genes: F502_RS02350 or F502_RS15340

10. UDP-N-acetylglucosamine 1-carboxyvinyltransferase (EC 2.5.1.7) (UAGCVT_r)
   Phosphoenolpyruvate + UDP-N-acetyl-alpha-D-glucosamine(2-) ⇌ hydrogenphosphate + UDP-N-acetyl-3-O-(1-carboxyvinyl)-D-glucosamine  (cytosol)
   Genes: F502_RS11980 or F502_RS10575

11. UDPgalactopyranose mutase (UDPGALM), EC 5.4.99.9
   UDP-D-galactose(2-) → UDP-D-galacto-1,4-furanose  (cytosol)
   Genes: F502_RS14085